Model Exported from COBRA Toolbox (segrelab/Prochlorococcus_Model): Selenocompound metabolism
Organism: Prochlorococcus marinus subsp. pastoris str. CCMP1986
12 reactions and 11 genes.

1. ATP:selenate adenylyltransferase
   ATP + Selenate → Diphosphate + Adenylylselenate  (cytoplasm)
   Genes: COBRAProtein91

2. AMP,sulfite:(acceptor) oxidoreductase
   FAD + 4 H+ + Adenylylselenate → AMP + FADH2 + Selenite  (cytoplasm)

3. Hydrogen selenide:NADP+ oxidoreductase
   3 NADPH + 3 H+ + Selenite → 3 H2O + 3 NADP+ + Hydrogen selenide  (cytoplasm)
   Genes: COBRAProtein83 and COBRAProtein397

4. ATP:selenide, water phosphotransferase
   H2O + ATP + Hydrogen selenide ⇌ Orthophosphate + AMP + Selenophosphoric acid  (cytoplasm)
   Genes: COBRAProtein127

5. O3-Acetyl-L-serine acetate-lyase
   O-Acetyl-L-serine + Hydrogen selenide → Acetate + L-Selenocysteine  (cytoplasm)
   Genes: COBRAProtein37 and COBRAProtein158

6. L-selenocysteine selenide-lyase
   L-Selenocysteine + Plastoquinol → L-Alanine + Hydrogen selenide + Plastoquinone  (cytoplasm)
   Genes: COBRAProtein21

7. Selenocystathionine Lysteine-lyase
   H2O + L-Selenocystathionine ⇌ Ammonia + 2-Oxobutanoate + L-Selenocysteine  (cytoplasm)
   Genes: COBRAProtein159 and COBRAProtein160

8. O-phosphorylhomoserine:selenocysteine Se-(3-amino-3-carboxypropyl)transferase
   O-Phospho-L-homoserine + L-Selenocysteine → Orthophosphate + L-Selenocystathionine  (cytoplasm)
   Genes: COBRAProtein159 and COBRAProtein160

9. Selenocystathionine L-homocysteine-lyase
   H2O + L-Selenocystathionine → Ammonia + Pyruvate + Selenohomocysteine  (cytoplasm)

10. 5-methyltetrahydropteroyltri-L-glutamate:L-selenohomocysteine Se-methyltransferase
   5-Methyltetrahydrofolate + Selenohomocysteine → Tetrahydrofolate + L-Selenomethionine  (cytoplasm)
   Genes: COBRAProtein313

11. Selenomethionine:tRNAMet ligase
   ATP + tRNA + L-Selenomethionine → Diphosphate + AMP + Selenomethionyl-tRNA(Met)  (cytoplasm)
   Genes: COBRAProtein311

12. L-Serine hydro-lyase
   H2O + L-Selenocystathionine → L-Serine + Selenohomocysteine  (cytoplasm)
   Genes: COBRAProtein37 and COBRAProtein158

Genes: COBRAProtein127, COBRAProtein83, COBRAProtein397, COBRAProtein21, COBRAProtein37, COBRAProtein158, COBRAProtein311, COBRAProtein91, COBRAProtein159, COBRAProtein160, COBRAProtein313